Lipopolysaccharide biosynthesis - Mycobacterium canettii CIPT 140070010
KEGG pathway mcx00540
Organism: Mycobacterium canettii CIPT 140070010 (Prokaryotes > Bacteria > Actinomycetota > Mycobacterium)
The steps and any description are KEGG's general ones. This genome's genes are matched to them by orthology.
Class: Metabolism > Glycan biosynthesis and metabolism

Reactions
- Sedoheptulose 7-phosphate <=> D-glycero-beta-D-manno-Heptose 7-phosphate (R05645, EC 5.3.1.28). Catalysed by D-sedoheptulose 7-phosphate isomerase: gmhA (BN42_10152).
- D-glycero-beta-D-manno-Heptose 1,7-bisphosphate => D-glycero-beta-D-manno-Heptose 1-phosphate. D-glycero-beta-D-manno-Heptose 1,7-bisphosphate + H2O <=> D-glycero-beta-D-manno-Heptose 1-phosphate + Orthophosphate (R05647, EC 3.1.3.82). Catalysed by D-glycero-D-manno-heptose 1,7-bisphosphate phosphatase: gmhB (BN42_10153).
- Sedoheptulose 7-phosphate <=> D-glycero-alpha-D-manno-Heptose 7-phosphate (R09769, EC 5.3.1.28). Catalysed by D-sedoheptulose 7-phosphate isomerase: gmhA.
- D-glycero-alpha-D-manno-Heptose 7-phosphate => D-glycero-alpha-D-manno-Heptose 1,7-bisphosphate. D-glycero-alpha-D-manno-Heptose 7-phosphate + ATP <=> D-glycero-alpha-D-manno-Heptose 1,7-bisphosphate + ADP (R09770, EC 2.7.1.168). Catalysed by D-glycero-alpha-D-manno-heptose-7-phosphate kinase: BN42_10154.
- D-glycero-alpha-D-manno-Heptose 1,7-bisphosphate => D-glycero-alpha-D-manno-Heptose 1-phosphate. D-glycero-alpha-D-manno-Heptose 1,7-bisphosphate + H2O <=> D-glycero-alpha-D-manno-Heptose 1-phosphate + Orthophosphate (R09771, EC 3.1.3.83). Catalysed by D-glycero-D-manno-heptose 1,7-bisphosphate phosphatase: gmhB.
